A KEGG organism pathway
Organism: Devosia sp. H5989 (Prokaryotes > Bacteria > Alphaproteobacteria > Devosia) (part 7 of 8)
Projected from a reference pathway through KEGG orthologs, so not all of it need apply to this organism.

[Further reactions]
* meso-2,6-Diaminoheptanedioate <=> UDP-N-acetylmuramoyl-L-alanyl-gamma-D-glutamyl-meso-2,6-diaminopimelate. ATP + UDP-N-acetylmuramoyl-L-alanyl-D-glutamate + meso-2,6-Diaminoheptanedioate <=> ADP + Orthophosphate + UDP-N-acetylmuramoyl-L-alanyl-gamma-D-glutamyl-meso-2,6-diaminopimelate (R02788, EC 6.3.2.13). Catalysed by UDP-N-acetylmuramoyl-L-alanyl-D-glutamate--2,6-diaminopimelate ligase: XM25_11190.
* UDP-N-acetylmuramoyl-L-alanyl-gamma-D-glutamyl-meso-2,6-diaminopimelate <=> UDP-N-acetylmuramoyl-L-alanyl-D-glutamyl-6-carboxy-L-lysyl-D-alanyl-D-alanine. ATP + UDP-N-acetylmuramoyl-L-alanyl-gamma-D-glutamyl-meso-2,6-diaminopimelate + D-Alanyl-D-alanine <=> ADP + Orthophosphate + UDP-N-acetylmuramoyl-L-alanyl-D-glutamyl-6-carboxy-L-lysyl-D-alanyl-D-alanine (R04617, EC 6.3.2.10). Catalysed by UDP-N-acetylmuramoyl-tripeptide--D-alanyl-D-alanine ligase: XM25_11185.
* UDP-N-acetylmuramoyl-L-alanyl-D-glutamyl-6-carboxy-L-lysyl-D-alanyl-D-alanine <=> Undecaprenyl-diphospho-N-acetylmuramoyl-L-alanyl-D-glutamyl-meso-2,6-diaminopimeloyl-D-alanyl-D-alanine. UDP-N-acetylmuramoyl-L-alanyl-D-glutamyl-6-carboxy-L-lysyl-D-alanyl-D-alanine + di-trans,poly-cis-Undecaprenyl phosphate <=> UMP + Undecaprenyl-diphospho-N-acetylmuramoyl-L-alanyl-D-glutamyl-meso-2,6-diaminopimeloyl-D-alanyl-D-alanine (R05630, EC 2.7.8.13). Catalysed by phospho-N-acetylmuramoyl-pentapeptide-transferase: mraY (XM25_11180).
* Undecaprenyl-diphospho-N-acetylmuramoyl-L-alanyl-D-glutamyl-meso-2,6-diaminopimeloyl-D-alanyl-D-alanine <=> Undecaprenyl-diphospho-N-acetylmuramoyl-(N-acetylglucosamine)-L-alanyl-D-glutamyl-meso-2,6-diaminopimeloyl-D-alanyl-D-alanine. Undecaprenyl-diphospho-N-acetylmuramoyl-L-alanyl-D-glutamyl-meso-2,6-diaminopimeloyl-D-alanyl-D-alanine + UDP-N-acetyl-alpha-D-glucosamine <=> Undecaprenyl-diphospho-N-acetylmuramoyl-(N-acetylglucosamine)-L-alanyl-D-glutamyl-meso-2,6-diaminopimeloyl-D-alanyl-D-alanine + UDP (R05032, EC 2.4.1.227). Catalysed by UDP-N-acetylglucosamine--N-acetylmuramyl-(pentapeptide) pyrophosphoryl-undecaprenol N-acetylglucosamine transferase: XM25_11170.
* UDP-glucose <=> D-Glucose 1-phosphate. UDP-glucose + H2O <=> UMP + D-Glucose 1-phosphate (R00287, EC 3.6.1.9). Catalysed by nucleoside triphosphate diphosphatase: mazG.
* Sucrose <=> D-Glucose + D-Fructose. Sucrose + H2O <=> D-Fructose + D-Glucose (R00801, EC 3.2.1.20). Catalysed by alpha-glucosidase: XM25_00415, XM25_00500.
* UDP-glucose <=> Cellulose. UDP-glucose + Cellulose <=> UDP + Cellulose (R02889, EC 2.4.1.12). Catalysed by cellulose synthase (UDP-forming): XM25_04005.
* Cellobiose <=> D-Glucose. Cellobiose + H2O <=> 2 D-Glucose (R00306, EC 3.2.1.21). Catalysed by beta-glucosidase: XM25_15900; beta-glucosidase: XM25_00470.
* Cellodextrin <=> Cellobiose. Cellodextrin + (n-2) H2O <=> (n-2) D-Glucose + Cellobiose (R02887, EC 3.2.1.21). Catalysed by beta-glucosidase: XM25_15900; beta-glucosidase: XM25_00470.
* beta-D-Glucoside <=> D-Glucose. beta-D-Glucoside + H2O <=> D-Glucose + ROH (R03527, EC 3.2.1.21). Catalysed by beta-glucosidase: XM25_15900; beta-glucosidase: XM25_00470.
* D-Glucuronolactone <=> D-Glucarate. D-Glucuronolactone + NAD+ + 2 H2O <=> D-Glucarate + NADH + H+ (R02957, EC 1.2.1.3). Catalysed by aldehyde dehydrogenase (NAD+): XM25_19245, XM25_22185.
* 2,5-Dioxopentanoate <=> 2-Oxoglutarate. 2,5-Dioxopentanoate + NAD+ + H2O <=> 2-Oxoglutarate + NADH + H+ (R11768, EC 1.2.1.-). Catalysed by alpha-ketoglutaric semialdehyde dehydrogenase: XM25_11790.
* O-Succinyl-L-homoserine <=> L-Homocysteine. O-Succinyl-L-homoserine + Hydrogen sulfide <=> L-Homocysteine + Succinate (R01288, EC 2.5.1.-). Catalysed by O-succinylhomoserine sulfhydrylase: XM25_22380.
* Indole-3-acetaldehyde <=> Indole-3-acetate. Indole-3-acetaldehyde + NAD+ + H2O <=> Indole-3-acetate + NADH + H+ (R02678, EC 1.2.1.3). Catalysed by aldehyde dehydrogenase (NAD+): XM25_19245, XM25_22185.
* 3-Indoleacetonitrile <=> Indole-3-acetate. 3-Indoleacetonitrile + 2 H2O <=> Indole-3-acetate + Ammonia (R03093, EC 3.5.5.1). Catalysed by nitrilase: XM25_21595.
* 4-Hydroxybenzoyl-CoA <=> 4-Hydroxybenzoate. 4-Hydroxybenzoyl-CoA + H2O <=> 4-Hydroxybenzoate + CoA (R01301, EC 3.1.2.23). Catalysed by 4-hydroxybenzoyl-CoA thioesterase: XM25_21580.
* 3-Oxoadipate <=> 2-Maleylacetate. 3-Oxoadipate + NAD+ <=> 2-Maleylacetate + NADH + H+ (R02988, EC 1.3.1.32). Catalysed by maleylacetate reductase: XM25_14985.
* 3-Oxoadipate <=> 2-Maleylacetate. 3-Oxoadipate + NADP+ <=> 2-Maleylacetate + NADPH + H+ (R02989, EC 1.3.1.32). Catalysed by maleylacetate reductase: XM25_14985.
* L-Formylkynurenine <=> Formylanthranilate. L-Formylkynurenine + H2O <=> Formylanthranilate + L-Alanine (R03936, EC 3.7.1.3). Catalysed by kynureninase: XM25_13550.
* Anthranilate <=> L-Kynurenine. L-Kynurenine + H2O <=> Anthranilate + L-Alanine (R00987, EC 3.7.1.3). Catalysed by kynureninase: XM25_13550.
* 3-Hydroxyanthranilate <=> Cinnavalininate. 2 3-Hydroxyanthranilate + 4 Oxygen <=> Cinnavalininate + 2 Superoxide + 2 Hydrogen peroxide + 2 H+ (R02670, EC 1.11.1.6). Catalysed by catalase: XM25_11265.
* Nicotinate D-ribonucleotide <=> Nicotinate. Nicotinate D-ribonucleotide + Diphosphate + ADP + Orthophosphate <=> Nicotinate + 5-Phospho-alpha-D-ribose 1-diphosphate + ATP + H2O + H+ (R01724, EC 6.3.4.21). Catalysed by nicotinate phosphoribosyltransferase: XM25_22230.
* Nicotinate <=> Nicotinamide. Nicotinamide + H2O <=> Nicotinate + Ammonia (R01268, EC 3.5.1.19). Catalysed by nicotinamidase/pyrazinamidase: XM25_17820.
* Nicotinate D-ribonucleotide <=> Deamino-NAD+. Deamino-NAD+ + H2O <=> AMP + Nicotinate D-ribonucleotide (R03004, EC 3.6.1.9). Catalysed by nucleoside triphosphate diphosphatase: mazG.
* Nicotinate D-ribonucleotide <=> Nicotinate D-ribonucleoside. Nicotinate D-ribonucleotide + H2O <=> Nicotinate D-ribonucleoside + Orthophosphate (R03346, EC 3.1.3.5). Catalysed by 5'/3'-nucleotidase: XM25_07295; 5'-nucleotidase / UDP-sugar diphosphatase: XM25_12640.
* Nicotinate D-ribonucleoside <=> Nicotinate. Nicotinate D-ribonucleoside + Orthophosphate <=> Nicotinate + alpha-D-Ribose 1-phosphate + H+ (R02295, EC 2.4.2.1). Catalysed by purine-nucleoside phosphorylase: XM25_17455.
* NAD+ <=> NADP+. ATP + NAD+ <=> ADP + NADP+ (R00104, EC 2.7.1.23). Catalysed by NAD+ kinase: XM25_09820.
* NAD+ <=> NADP+. NADPH + NAD+ + H+ <=> NADP+ + NADH + H+ (R13176, EC 7.1.1.1). Catalysed by proton-translocating NAD(P)+ transhydrogenase subunit alpha: XM25_14480, XM25_14485; proton-translocating NAD(P)+ transhydrogenase subunit beta: XM25_14475.
* dGDP <=> dGTP. dGTP + Pyruvate <=> dGDP + Phosphoenolpyruvate (R01858, EC 2.7.1.40). Catalysed by pyruvate kinase: XM25_19310.
* dGDP <=> dGMP. ATP + dGMP <=> ADP + dGDP (R02090, EC 2.7.4.8). Catalysed by guanylate kinase: XM25_04960.
* dCDP <=> dCMP. ATP + dCMP <=> ADP + dCDP (R01665, EC 2.7.4.25). Catalysed by CMP/dCMP kinase: XM25_19520.
* L-Alanine <=> Pyruvate. L-Alanine + NAD+ + H2O <=> Pyruvate + Ammonia + NADH + H+ (R00396, EC 1.4.1.1). Catalysed by alanine dehydrogenase: XM25_11325.
* L-Alanine <=> D-Alanine (R00401, EC 5.1.1.1). Catalysed by alanine racemase: XM25_04835.
* 2,3-Dihydroxytoluene <=> 2-Hydroxy-6-keto-2,4-heptadienoate. 2,3-Dihydroxytoluene + Oxygen <=> 2-Hydroxy-6-keto-2,4-heptadienoate (R04089, EC 1.13.11.2). Catalysed by catechol 2,3-dioxygenase: XM25_22220.
* Formate <=> Oxalate. Oxalate <=> Formate + CO2 (R00522, EC 4.1.1.2). Catalysed by oxalate decarboxylase: XM25_04525.
* Indole <=> L-Tryptophan. L-Serine + Indole <=> L-Tryptophan + H2O (R00674, EC 4.2.1.20). Catalysed by tryptophan synthase alpha chain: trpA; tryptophan synthase beta chain: XM25_19485.
* 3-Dehydroshikimate <=> Shikimate. Shikimate + NAD+ <=> 3-Dehydroshikimate + NADH + H+ (R06847, EC 1.1.1.24). Catalysed by quinate/shikimate dehydrogenase (NAD+): XM25_01075.
* Pyridoxal phosphate <=> Pyridoxamine phosphate. Pyridoxamine phosphate + H2O + Oxygen <=> Pyridoxal phosphate + Ammonia + Hydrogen peroxide (R00277, EC 1.4.3.5). Catalysed by pyridoxamine 5'-phosphate oxidase: XM25_01775.
* D-Gluconic acid <=> D-Glucono-1,5-lactone. D-Glucono-1,5-lactone + H2O <=> D-Gluconic acid (R01519, EC 3.1.1.17). Catalysed by gluconolactonase: XM25_14920.
* D-Glucono-1,5-lactone <=> beta-D-Glucose. beta-D-Glucose + NAD+ <=> D-Glucono-1,5-lactone + NADH + H+ (R01520, EC 1.1.1.47). Catalysed by glucose 1-dehydrogenase: XM25_00225, XM25_05220.
* D-Glucono-1,5-lactone <=> beta-D-Glucose. beta-D-Glucose + NADP+ <=> D-Glucono-1,5-lactone + NADPH + H+ (R01521, EC 1.1.1.47). Catalysed by glucose 1-dehydrogenase: XM25_00225, XM25_05220.
* D-Gluconic acid <=> 6-Phospho-D-gluconate. ATP + D-Gluconic acid <=> ADP + 6-Phospho-D-gluconate (R01737, EC 2.7.1.12). Catalysed by gluconokinase: XM25_09975.
* O-Phospho-L-serine <=> L-Cysteine. O-Phospho-L-serine + Hydrogen sulfide <=> L-Cysteine + Orthophosphate (R07274, EC 2.5.1.47). Catalysed by cysteine synthase: XM25_07600.
* Thymine <=> Thymidine. Thymidine + Orthophosphate <=> Thymine + 2-Deoxy-D-ribose 1-phosphate (R01570, EC 2.4.2.4). Catalysed by thymidine phosphorylase: XM25_19240.
* Thymidine <=> dTMP. ATP + Thymidine <=> ADP + dTMP (R01567, EC 2.7.1.21). Catalysed by thymidine kinase: XM25_12080.
* dTTP <=> dTMP. dTTP + H2O <=> dTMP + Diphosphate (R11323, EC 3.6.1.9, 3.6.1.-). Catalysed by nucleoside triphosphate diphosphatase: mazG; nucleoside triphosphate pyrophosphatase: Maf.
* Thymidine <=> dTMP. dTMP + H2O <=> Thymidine + Orthophosphate (R01569, EC 3.1.3.5, 3.1.3.89, 3.1.3.-). Catalysed by 5'/3'-nucleotidase: XM25_07295; 5'-nucleotidase: XM25_01685; pyrimidine 5'-nucleotidase: XM25_15090; 5'-nucleotidase / UDP-sugar diphosphatase: XM25_12640.
* 3-Hydroxypimeloyl-CoA <=> 3-Oxopimeloyl-CoA. 3-Hydroxypimeloyl-CoA + NAD+ <=> 3-Oxopimeloyl-CoA + NADH + H+ (R05305, EC 1.1.1.35). Catalysed by 3-hydroxyacyl-CoA dehydrogenase / enoyl-CoA hydratase / 3-hydroxybutyryl-CoA epimerase: XM25_14550.
* Biotin <=> Biotinyl-5'-AMP. ATP + Biotin <=> Diphosphate + Biotinyl-5'-AMP (R01074, EC 6.3.4.15). Catalysed by BirA family transcriptional regulator, biotin operon repressor / biotin---[acetyl-CoA-carboxylase] ligase: XM25_06925.
* Biotinyl-5'-AMP <=> Holo-[carboxylase]. Biotinyl-5'-AMP + Apo-[carboxylase] <=> AMP + Holo-[carboxylase] (R05145, EC 6.3.4.15). Catalysed by BirA family transcriptional regulator, biotin operon repressor / biotin---[acetyl-CoA-carboxylase] ligase: XM25_06925.
* (S)-Allantoin <=> (R)(-)-Allantoin (R03925, EC 5.1.99.3). Catalysed by allantoin racemase: XM25_04135.
* (S)-Ureidoglycolate <=> Urea. (S)-Ureidoglycolate <=> Glyoxylate + Urea (R00776, EC 4.3.2.3). Catalysed by ureidoglycolate lyase: XM25_12675.
* Urea <=> HCO3-. Urea + 2 H2O <=> HCO3- + 2 Ammonia (R13420, EC 3.5.1.5). Catalysed by urease subunit alpha: ureC (XM25_11410); urease subunit beta: ureB (XM25_11395); urease subunit gamma: ureA (XM25_11390).
* HCO3- <=> CO2. HCO3- + H+ <=> CO2 + H2O (R10092, EC 4.2.1.1). Catalysed by carbonic anhydrase: XM25_17375.
* Starch <=> alpha-D-Glucose. Starch + H2O <=> D-Glucose + Starch (R01790, EC 3.2.1.3). Catalysed by glucoamylase: XM25_00220.
* Maltose <=> D-Glucose. Maltose + H2O <=> 2 D-Glucose (R00028, EC 3.2.1.20). Catalysed by alpha-glucosidase: XM25_00415, XM25_00500.
* S-Adenosyl-L-homocysteine <=> S-Inosyl-L-homocysteine. S-Adenosyl-L-homocysteine + H2O <=> S-Inosyl-L-homocysteine + Ammonia (R00193, EC 3.5.4.28). Catalysed by 5-methylthioadenosine/S-adenosylhomocysteine deaminase: XM25_17915, XM25_21775.
* 4a-Hydroxytetrahydrobiopterin <=> Dihydrobiopterin. 4a-Hydroxytetrahydrobiopterin <=> Dihydrobiopterin + H2O (R04734, EC 4.2.1.96). Catalysed by 4a-hydroxytetrahydrobiopterin dehydratase: XM25_17265.
* Tetrahydrobiopterin <=> 7,8-Dihydrobiopterin. Tetrahydrobiopterin + NADP+ <=> 7,8-Dihydrobiopterin + NADPH + H+ (R11765, EC 1.5.1.3). Catalysed by dihydrofolate reductase: XM25_10950.
* Naringenin 7-O-beta-D-glucoside <=> Naringin. Naringin + H2O <=> Naringenin 7-O-beta-D-glucoside + beta-L-Rhamnose (R13064, EC 3.2.1.40). Catalysed by alpha-L-rhamnosidase: XM25_06435.
* Naringenin <=> Naringenin 7-O-beta-D-glucoside. Naringenin 7-O-beta-D-glucoside + H2O <=> Naringenin + beta-D-Glucose (R13081, EC 3.2.1.21). Catalysed by beta-glucosidase: XM25_15900; beta-glucosidase: XM25_00470.
* N-Acetylneuraminate <=> N-Acetyl-D-mannosamine. N-Acetylneuraminate <=> N-Acetyl-D-mannosamine + Pyruvate (R01811, EC 4.1.3.3). Catalysed by N-acetylneuraminate lyase: XM25_05300.
* Ectoine <=> 5-Hydroxyectoine. Ectoine + 2-Oxoglutarate + Oxygen <=> 5-Hydroxyectoine + Succinate + CO2 (R08050, EC 1.14.11.55). Catalysed by ectoine hydroxylase: XM25_02185.
* (S)-4-Hydroxymandelonitrile <=> Dhurrin. Dhurrin + H2O <=> (S)-4-Hydroxymandelonitrile + beta-D-Glucose (R10035, EC 3.2.1.21). Catalysed by beta-glucosidase: XM25_15900; beta-glucosidase: XM25_00470.
* 2-Hydroxyhepta-2,4-dienedioate <=> 2,4-Dihydroxyhept-2-enedioate. 2-Hydroxyhepta-2,4-dienedioate + H2O <=> 2,4-Dihydroxyhept-2-enedioate (R06897, EC 4.2.1.-). Catalysed by 2-oxo-hept-3-ene-1,7-dioate hydratase: XM25_03630.
* 2-Oxohept-3-enedioate <=> 2,4-Dihydroxyhept-2-enedioate. 2-Oxohept-3-enedioate + H2O <=> 2,4-Dihydroxyhept-2-enedioate (R04132, EC 4.2.1.-). Catalysed by 2-oxo-hept-3-ene-1,7-dioate hydratase: XM25_03630.
* D-Galactaro-1,4-lactone <=> 5-Dehydro-4-deoxy-D-glucarate (R10847, EC 5.5.1.27). Catalysed by D-galactarolactone cycloisomerase: XM25_20980.
* Molybdoenzyme molybdenum cofactor <=> Guanylyl molybdenum cofactor. Molybdoenzyme molybdenum cofactor + GTP <=> Guanylyl molybdenum cofactor + Diphosphate (R11581, EC 2.7.7.77). Catalysed by molybdenum cofactor guanylyltransferase: MobA (XM25_07527).
* Molybdoenzyme molybdenum cofactor <=> Cytidylyl molybdenum cofactor. Molybdoenzyme molybdenum cofactor + CTP <=> Cytidylyl molybdenum cofactor + Diphosphate (R11582, EC 2.7.7.76). Catalysed by molybdenum cofactor cytidylyltransferase: XM25_01345.
* 5-Oxoproline <=> L-Glutamate. ATP + 5-Oxoproline + 2 H2O <=> ADP + Orthophosphate + L-Glutamate (R00251, EC 3.5.2.9). Catalysed by 5-oxoprolinase (ATP-hydrolysing) subunit A: LamB (XM25_06190).
* Propanoate <=> Propanoyl-CoA. ATP + Propanoate + CoA <=> AMP + Diphosphate + Propanoyl-CoA (R00925, EC 6.2.1.1). Catalysed by acetyl-CoA synthetase: XM25_10645.
* Propanoate <=> Propanoyl phosphate. ATP + Propanoate <=> ADP + Propanoyl phosphate (R01353, EC 2.7.2.1). Catalysed by acetate kinase: XM25_08485.
* D-Tagatose 6-phosphate <=> D-Tagatose 1,6-bisphosphate. D-Tagatose 6-phosphate + ATP <=> D-Tagatose 1,6-bisphosphate + ADP (R03236, EC 2.7.1.11). Catalysed by 6-phosphofructokinase 2: XM25_08590.
* D-Tagatose 1,6-bisphosphate <=> D-Glyceraldehyde 3-phosphate. D-Tagatose 1,6-bisphosphate <=> Glycerone phosphate + D-Glyceraldehyde 3-phosphate (R01069, EC 4.1.2.40). Catalysed by D-tagatose-1,6-bisphosphate aldolase subunit GatZ/KbaZ: XM25_07025.
* D-Tagatose 6-phosphate <=> D-Tagatose 1,6-bisphosphate. CTP + D-Tagatose 6-phosphate <=> CDP + D-Tagatose 1,6-bisphosphate (R03237, EC 2.7.1.11). Catalysed by 6-phosphofructokinase 2: XM25_08590.
* D-Tagatose 6-phosphate <=> D-Tagatose 1,6-bisphosphate. UTP + D-Tagatose 6-phosphate <=> UDP + D-Tagatose 1,6-bisphosphate (R03238, EC 2.7.1.11). Catalysed by 6-phosphofructokinase 2: XM25_08590.
* D-Tagatose 6-phosphate <=> D-Tagatose 1,6-bisphosphate. ITP + D-Tagatose 6-phosphate <=> IDP + D-Tagatose 1,6-bisphosphate (R03239, EC 2.7.1.11). Catalysed by 6-phosphofructokinase 2: XM25_08590.
* myo-Inositol 4-phosphate <=> myo-Inositol. myo-Inositol 4-phosphate + H2O <=> myo-Inositol + Orthophosphate (R01186, EC 3.1.3.25). Catalysed by myo-inositol-1(or 4)-monophosphatase: XM25_01210, XM25_01220, XM25_08990, XM25_14355.
* Glycerone <=> Glycerone phosphate. Phosphoenolpyruvate + Glycerone <=> Pyruvate + Glycerone phosphate (R01012, EC 2.7.1.121). Catalysed by phosphoenolpyruvate---glycerone phosphotransferase subunit DhaK: XM25_02105; phosphoenolpyruvate---glycerone phosphotransferase subunit DhaL: XM25_02100.
* 4-Aminobutyraldehyde <=> 4-Aminobutanoate. 4-Aminobutyraldehyde + NADP+ + H2O <=> 4-Aminobutanoate + NADPH + H+ (R01986, EC 1.2.1.3). Catalysed by aldehyde dehydrogenase (NAD+): XM25_19245, XM25_22185.
* 4-Aminobutyraldehyde <=> 4-Aminobutanoate. 4-Aminobutyraldehyde + NAD+ + H2O <=> 4-Aminobutanoate + NADH + H+ (R02549, EC 1.2.1.19, 1.2.1.3). Catalysed by aldehyde dehydrogenase (NAD+): XM25_19245, XM25_22185; aminobutyraldehyde dehydrogenase: XM25_12825, XM25_20880.
* Putrescine <=> 4-Aminobutyraldehyde. Putrescine + Pyruvate <=> 4-Aminobutyraldehyde + L-Alanine (R08714, EC 2.6.1.113). Catalysed by putrescine---pyruvate transaminase: XM25_03555.
* Creatinine <=> Creatine. Creatinine + H2O <=> Creatine (R01884, EC 3.5.2.10). Catalysed by creatinine amidohydrolase: XM25_01300, XM25_17925.
* Creatinine <=> N-Methylhydantoin. Creatinine + H2O <=> N-Methylhydantoin + Ammonia (R02922, EC 3.5.4.21). Catalysed by cytosine/creatinine deaminase: XM25_01275.
* N-Methylhydantoin <=> N-Carbamoylsarcosine. ATP + N-Methylhydantoin + 2 H2O <=> ADP + Orthophosphate + N-Carbamoylsarcosine (R03187, EC 3.5.2.14). Catalysed by N-methylhydantoinase A: XM25_08885, XM25_21710; N-methylhydantoinase B: XM25_08880, XM25_21705.
* L-Glutamate 5-semialdehyde <=> L-Glutamate. L-Glutamate 5-semialdehyde + NAD+ + H2O <=> L-Glutamate + NADH + H+ (R00245, EC 1.2.1.88). Catalysed by 1-pyrroline-5-carboxylate dehydrogenase: XM25_14030; RHH-type transcriptional regulator, proline utilization regulon repressor / proline dehydrogenase / delta 1-pyrroline-5-carboxylate dehydrogenase: putA.
* 3'-Phosphoadenylyl sulfate <=> Adenylyl sulfate. 3'-Phosphoadenylyl sulfate + H2O <=> Adenylyl sulfate + Orthophosphate (R00508, EC 3.1.3.7). Catalysed by 3'(2'), 5'-bisphosphate nucleotidase: XM25_03140.
* Parapyruvate <=> Pyruvate. Parapyruvate <=> 2 Pyruvate (R00008, EC 4.1.3.17). Catalysed by 4-hydroxy-4-methyl-2-oxoglutarate aldolase: XM25_02090, XM25_08750, XM25_18580, XM25_18590, XM25_18670.
* D-Tagatose <=> D-Tagatose 6-phosphate. ATP + D-Tagatose <=> ADP + D-Tagatose 6-phosphate (R02927, EC 2.7.1.101). Catalysed by tagatose kinase: XM25_07035.
* D-Galactose <=> D-Galactono-1,4-lactone. D-Galactose + NAD+ <=> D-Galactono-1,4-lactone + NADH + H+ (R01094, EC 1.1.1.48). Catalysed by D-galactose 1-dehydrogenase: XM25_21300.
* D-Galactose <=> D-Galactono-1,4-lactone. D-Galactose + NADP+ <=> D-Galactono-1,4-lactone + NADPH + H+ (R01097, EC 1.1.1.48). Catalysed by D-galactose 1-dehydrogenase: XM25_21300.
* Arabinan <=> L-Arabinose. Arabinan + H2O <=> Arabinan + L-Arabinose (R01762, EC 3.2.1.55). Catalysed by alpha-L-arabinofuranosidase: XM25_08945.
* Raffinose <=> Sucrose. Raffinose + H2O <=> D-Galactose + Sucrose (R01103, EC 3.2.1.22). Catalysed by alpha-galactosidase: XM25_00070, XM25_00350.
* Melibiose <=> D-Glucose. Melibiose + H2O <=> D-Galactose + D-Glucose (R01101, EC 3.2.1.22). Catalysed by alpha-galactosidase: XM25_00070, XM25_00350.
* D-Gal alpha 1->6D-Gal alpha 1->6D-Glucose <=> D-Galactose. D-Gal alpha 1->6D-Gal alpha 1->6D-Glucose + H2O <=> D-Galactose + Melibiose (R05549, EC 3.2.1.22). Catalysed by alpha-galactosidase: XM25_00070, XM25_00350.
* Raffinose <=> Stachyose. Stachyose + H2O <=> Raffinose + D-Galactose (R03634, EC 3.2.1.22). Catalysed by alpha-galactosidase: XM25_00070, XM25_00350.
* sn-Glycerol 3-phosphate <=> Glycerone phosphate. sn-Glycerol 3-phosphate + NAD+ <=> Glycerone phosphate + NADH + H+ (R00842, EC 1.1.1.94). Catalysed by glycerol-3-phosphate dehydrogenase (NAD(P)+): XM25_17120.
* sn-Glycerol 3-phosphate <=> Glycerone phosphate. sn-Glycerol 3-phosphate + NADP+ <=> Glycerone phosphate + NADPH + H+ (R00844, EC 1.1.1.94). Catalysed by glycerol-3-phosphate dehydrogenase (NAD(P)+): XM25_17120.
* sn-Glycerol 3-phosphate <=> Glycerol. ATP + Glycerol <=> ADP + sn-Glycerol 3-phosphate (R00847, EC 2.7.1.30). Catalysed by glycerol kinase: XM25_00380.
* sn-Glycerol 3-phosphate <=> Glycerone phosphate. sn-Glycerol 3-phosphate + FAD <=> Glycerone phosphate + FADH2 (R00848, EC 1.1.5.3). Catalysed by glycerol-3-phosphate dehydrogenase: XM25_00385.
* sn-Glycerol 3-phosphate <=> 1-Acyl-sn-glycerol 3-phosphate. Acyl phosphate + sn-Glycerol 3-phosphate <=> 1-Acyl-sn-glycerol 3-phosphate + Orthophosphate (R12241, EC 2.3.1.275). Catalysed by acyl phosphate:glycerol-3-phosphate acyltransferase: PlsY (XM25_09195).
* 3-D-Glucosyl-1,2-diacylglycerol <=> 1,2-Diacyl-3-beta-D-galactosyl-sn-glycerol (R11080, EC 5.1.3.34). Catalysed by monoglucosyldiacylglycerol epimerase: XM25_09265.
* N-Acetyl-D-glucosamine 6-phosphate <=> D-Glucosamine 6-phosphate. N-Acetyl-D-glucosamine 6-phosphate + H2O <=> D-Glucosamine 6-phosphate + Acetate (R02059, EC 3.5.1.25). Catalysed by N-acetylglucosamine-6-phosphate deacetylase: XM25_03785, XM25_05215, XM25_05410.
* N-Acetyl-D-glucosamine 6-phosphate <=> N-Acetyl-D-mannosamine 6-phosphate (R02087, EC 5.1.3.9). Catalysed by N-acylglucosamine-6-phosphate 2-epimerase: XM25_03940, XM25_08865; N-acetylmannosamine-6-phosphate 2-epimerase / N-acetylmannosamine kinase: XM25_02380.
* N-Acetyl-D-glucosamine 6-phosphate <=> N-Acetylmuramic acid 6-phosphate. (R)-Lactate + N-Acetyl-D-glucosamine 6-phosphate <=> N-Acetylmuramic acid 6-phosphate + H2O (R08555, EC 4.2.1.126). Catalysed by N-acetylmuramic acid 6-phosphate etherase: XM25_03930, XM25_05395.
* Lactosylceramide <=> Globotriaosylceramide. H2O + Globotriaosylceramide <=> D-Galactose + Lactosylceramide (R05961, EC 3.2.1.22). Catalysed by alpha-galactosidase: XM25_00070, XM25_00350.
* Globotriaosylceramide <=> Globoside. H2O + Globoside <=> N-Acetyl-D-galactosamine + Globotriaosylceramide (R05963, EC 3.2.1.52). Catalysed by hexosaminidase: XM25_03385, XM25_17955.
* GM3 <=> GM2. GM2 + H2O <=> GM3 + N-Acetyl-D-galactosamine (R06004, EC 3.2.1.52). Catalysed by hexosaminidase: XM25_03385, XM25_17955.
* 4-Deoxy-L-threo-hex-4-enopyranuronate <=> 5-Dehydro-4-deoxy-D-glucuronate (R13196, EC 4.2.99.25). Catalysed by unsaturated pyranuronate lyase: cupin (XM25_05685).
* CDP-diacylglycerol <=> Phosphatidylglycerophosphate. CDP-diacylglycerol + sn-Glycerol 3-phosphate <=> CMP + Phosphatidylglycerophosphate (R01801, EC 2.7.8.5). Catalysed by CDP-diacylglycerol---glycerol-3-phosphate 3-phosphatidyltransferase: XM25_12210.
* CDP-diacylglycerol + Phosphatidylglycerol <=> Cardiolipin. Phosphatidylglycerol + CDP-diacylglycerol <=> Cardiolipin + CMP (R02030, EC 2.7.8.41). Catalysed by cardiolipin synthase (CMP-forming): XM25_12210.
* Cardiolipin <=> Phosphatidylglycerol. 2 Phosphatidylglycerol <=> Cardiolipin + Glycerol (R07390, EC 2.7.8.-). Catalysed by cardiolipin synthase A/B: XM25_07605, XM25_11715.
* D-Glucose 6-phosphate <=> D-Glucose. ATP + D-Glucose <=> ADP + D-Glucose 6-phosphate (R00299, EC 2.7.1.2). Catalysed by glucokinase: XM25_08580.
* D-Glucose 6-phosphate <=> D-Fructose 6-phosphate (R00771, EC 5.3.1.9). Catalysed by glucose-6-phosphate isomerase: XM25_06840.
* Lactosylceramide sulfate <=> Gangliotriaosylceramide-II3 sulfate. Gangliotriaosylceramide-II3 sulfate + H2O <=> Lactosylceramide sulfate + N-Acetyl-D-galactosamine (R12963, EC 3.2.1.52). Catalysed by hexosaminidase: XM25_03385, XM25_17955.
* Glutathione <=> Cys-Gly. Glutathione + H2O <=> Cys-Gly + L-Glutamate (R00494, EC 3.4.19.13). Catalysed by gamma-glutamyltranspeptidase / glutathione hydrolase: XM25_02295.
* Cys-Gly <=> Glycine + L-Cysteine. Cys-Gly + H2O <=> L-Cysteine + Glycine (R00899, EC 3.4.11.1, 3.4.11.2). Catalysed by leucyl aminopeptidase: PepA (XM25_05005), XM25_20265; aminopeptidase N: pepN (XM25_02885).
* Glutathione <=> (5-L-Glutamyl)-L-amino acid. Glutathione + L-Amino acid <=> Cys-Gly + (5-L-Glutamyl)-L-amino acid (R01262, EC 2.3.2.2). Catalysed by gamma-glutamyltranspeptidase / glutathione hydrolase: XM25_02295.
* Glutathione <=> R-S-Glutathione. RX + Glutathione <=> Halide + R-S-Glutathione (R03522, EC 2.5.1.18). Catalysed by glutathione S-transferase: XM25_02990, XM25_06220, XM25_07240, XM25_07520, XM25_09330, XM25_14665, XM25_15795, XM25_19700, XM25_21850.
* R-S-Glutathione <=> R-S-Cysteinylglycine. R-S-Glutathione + H2O <=> R-S-Cysteinylglycine + L-Glutamate (R03916, EC 2.3.2.2). Catalysed by gamma-glutamyltranspeptidase / glutathione hydrolase: XM25_02295.
* R-S-Cysteinylglycine <=> S-Substituted L-cysteine. R-S-Cysteinylglycine + H2O <=> S-Substituted L-cysteine + Glycine (R04951, EC 3.4.11.1, 3.4.11.2). Catalysed by leucyl aminopeptidase: PepA, XM25_20265; aminopeptidase N: pepN.
* Glutathione disulfide <=> Glutathione. 2 Glutathione + NADP+ <=> Glutathione disulfide + NADPH + H+ (R00115, EC 1.8.1.7). Catalysed by glutathione reductase (NADPH): XM25_03040.
* Glutathione <=> 5-Oxoproline + Cys-Gly. Glutathione <=> Cys-Gly + 5-Oxoproline (R11861, EC 4.3.2.7). Catalysed by glutathione-specific gamma-glutamylcyclotransferase: XM25_16845.
* Glutathione disulfide <=> Glutathione. Hydrogen peroxide + 2 Glutathione <=> Glutathione disulfide + 2 H2O (R00274, EC 1.11.1.9). Catalysed by glutathione peroxidase: XM25_09355.
* Glutathione disulfide <=> Glutathione. 2 Glutathione + ROOH <=> Glutathione disulfide + H2O + ROH (R12578, EC 1.11.1.27). Catalysed by glutaredoxin/glutathione-dependent peroxiredoxin: XM25_01465.
* L-Fucose <=> L-Fucono-1,5-lactone. L-Fucose + NAD+ <=> L-Fucono-1,5-lactone + NADH + H+ (R08926, EC 1.1.1.122). Catalysed by D-threo-aldose 1-dehydrogenase: XM25_10320, XM25_22085.
* Peptide <=> L-Proline. Peptide + H2O <=> L-Proline + Peptide (R00135, EC 3.4.11.5). Catalysed by proline iminopeptidase: XM25_03185, XM25_21750.
* 4-Carboxy-4-hydroxy-2-oxoadipate <=> Oxaloacetate. 4-Carboxy-4-hydroxy-2-oxoadipate <=> Oxaloacetate + Pyruvate (R00350, EC 4.1.3.17). Catalysed by 4-hydroxy-4-methyl-2-oxoglutarate aldolase: XM25_02090, XM25_08750, XM25_18580, XM25_18590, XM25_18670.
* 4-Hydroxy-2-oxoglutarate <=> Glyoxylate. 4-Hydroxy-2-oxoglutarate <=> Pyruvate + Glyoxylate (R00470, EC 4.1.3.42). Catalysed by 2-dehydro-3-deoxyphosphogluconate aldolase / (4S)-4-hydroxy-2-oxoglutarate aldolase: XM25_14800.
* Nitrile <=> Ammonia. Nitrile + 2 H2O <=> Carboxylate + Ammonia (R00540, EC 3.5.5.1). Catalysed by nitrilase: XM25_21595.
* L-Asparagine <=> L-Aspartate. ATP + L-Aspartate + L-Glutamine + H2O <=> AMP + Diphosphate + L-Asparagine + L-Glutamate (R00578, EC 6.3.5.4). Catalysed by asparagine synthase (glutamine-hydrolysing): XM25_18715, XM25_18735, XM25_18790.
* ITP <=> IMP. ITP + H2O <=> IMP + Diphosphate (R00720, EC 3.6.1.66). Catalysed by XTP/dITP diphosphohydrolase: XM25_17840; nucleoside triphosphate diphosphatase: mazG.
* ITP <=> IDP. ATP + IDP <=> ADP + ITP (R00722, EC 2.7.4.6). Catalysed by nucleoside-diphosphate kinase: ndk.
* Ethanol <=> Acetaldehyde. Ethanol + NADP+ <=> Acetaldehyde + NADPH + H+ (R00746, EC 1.1.1.2). Catalysed by alcohol dehydrogenase (NADP+): XM25_22390.
* Mannitol <=> D-Fructose. Mannitol + NAD+ <=> D-Fructose + NADH + H+ (R00868, EC 1.1.1.67). Catalysed by mannitol 2-dehydrogenase: XM25_04200.
* D-Ribose <=> D-Ribose 5-phosphate. ATP + D-Ribose <=> ADP + D-Ribose 5-phosphate (R01051, EC 2.7.1.15). Catalysed by ribokinase: XM25_20130.
* O-Acetyl-L-homoserine <=> L-Homocysteine. O-Acetyl-L-homoserine + Hydrogen sulfide <=> L-Homocysteine + Acetate (R01287, EC 2.5.1.49). Catalysed by O-acetylhomoserine (thiol)-lyase: XM25_11230.
* Acyl-[acyl-carrier protein] <=> trans-2,3-Dehydroacyl-[acyl-carrier protein]. Acyl-[acyl-carrier protein] + NADP+ <=> trans-2,3-Dehydroacyl-[acyl-carrier protein] + NADPH + H+ (R01404, EC 1.3.1.10). Catalysed by enoyl-[acyl-carrier protein] reductase I: XM25_01725.
* 5-Methylcytosine <=> Thymine. 5-Methylcytosine + H2O <=> Thymine + Ammonia (R01411, EC 3.5.4.1). Catalysed by cytosine/creatinine deaminase: XM25_01275.
* 1,4-beta-D-Xylan <=> D-Xylose. D-Xylose + 1,4-beta-D-Xylan <=> 1,4-beta-D-Xylan + H2O (R01433, EC 3.2.1.37). Catalysed by xylan 1,4-beta-xylosidase: XM25_18160.

The pathway described above: Metabolic pathways - Devosia sp. H5989
KEGG pathway deq01100
